Lysine biosynthesis in Prevotella bivia (metagenomic species pangenome msp_1404)
Subsystem of Gut microbiome atlas model msp_1404, a genome-scale metabolic model of Prevotella bivia (metagenomic species pangenome msp_1404). It holds 12 reactions.
The model file names no subsystems; reactions are grouped by the subsystem or pathway that their identifiers have in BiGG, VMH, KEGG or MetaCyc, so a group may be only a fragment of its pathway.

1. N6-Acetyl-LL-2,6-diaminoheptanedioate amidohydrolase, EC 3.5.1.47
   H2O + N-acetyl-LL-2,6-diaminopimelate => Acetate + LL-2,6-Diaminopimelate  (cytosol)

2. N-Succinyl-LL-2,6-diaminoheptanedioate amidohydrolase, EC 3.5.1.18
   H2O + N-Succinyl-L-2,6-diaminopimelate <=> Succinate + LL-2,6-Diaminopimelate  (cytosol)

3. LL-2,6-Diaminoheptanedioate 2-epimerase, EC 5.1.1.7
   LL-2,6-Diaminopimelate <=> meso-2,6-Diaminopimelate  (cytosol)

4. meso-2,6-Diaminoheptanedioate carboxy-lyase, EC 4.1.1.20
   H+ + meso-2,6-Diaminopimelate => CO2 + L-Lysine  (cytosol)

5. N6-(L-1,3-Dicarboxypropyl)-L-lysine:NAD+ oxidoreductase, EC 1.5.1.7
   NADH + 2-Oxoglutarate + L-Lysine + H+ => H2O + NAD + Saccharopine  (cytosol)

6. meso-2,6-diaminoheptanedioate:NADP+ oxidoreductase (deaminating), EC 1.4.1.16
   H2O + NADP + meso-2,6-Diaminopimelate <=> NADPH + NH3 + H+ + L-2-Amino-6-oxopimelate  (cytosol)

7. UDP-N-acetylmuramoyl-L-alanyl-D-glutamate:meso-2,6-, EC 6.3.2.13
   ATP + meso-2,6-Diaminopimelate + UDP-N-acetylmuramoyl-L-alanyl-D-glutamate => ADP + Phosphate + H+ + UDP-N-acetylmuramoyl-L-alanyl-D-gamma-glutamyl-meso-2-6-diaminopimelate  (cytosol)

8. UDP-N-acetylmuramoyl-L-alanyl-D-glutamyl-meso-2,6-, EC 6.3.2.10, 6.3.2.15
   ATP + Ala-Ala + UDP-N-acetylmuramoyl-L-alanyl-D-gamma-glutamyl-meso-2-6-diaminopimelate => ADP + Phosphate + H+ + UDP-N-acetylmuramoyl-L-alanyl-D-glutamyl-6-carboxy-L-lysyl-D-alanyl- D-alanine  (cytosol)

9. 2,3,4,5-Tetrahydrodipicolinate:NAD+ oxidoreductase, EC 1.3.1.26
   NAD + tetrahydrodipicolinate <=> NADH + H+ + Dihydrodipicolinate  (cytosol)

10. 2,3,4,5-Tetrahydrodipicolinate:NADP+ oxidoreductase, EC 1.3.1.26
   NADP + tetrahydrodipicolinate <=> NADPH + H+ + Dihydrodipicolinate  (cytosol)

11. Acetyl-CoA:L-2,3,4,5-tetrahydrodipicolinate N2-acetyltransferase, EC 2.3.1.89
   H2O + Acetyl-CoA + tetrahydrodipicolinate <=> CoA + L-2-Acetamido-6-oxopimelate  (cytosol)

12. Acetyl-L,L-diaminopimelate aminotransferase, EC 2.6.1.-
   2-Oxoglutarate + N-acetyl-LL-2,6-diaminopimelate <=> L-Glutamate + L-2-Acetamido-6-oxopimelate  (cytosol)